One subsystem of Model Exported from COBRA Toolbox (emilpaulitz/PCM), a genome-scale metabolic model of an organism or community that the file does not name: 3 reactions and 13 genes.

1. L-tyrosine:2-oxoglutarate aminotransferase, EC 2.6.1.1, 2.6.1.9
   alpha-Ketoglutarate, 2-Oxoglutarate + H+, proton + L-Tyrosine ⇌ Glutamate + 3-(4-Hydroxyphenyl)pyruvate  (chloroplast)
   Genes: T459_21468 or lcl_AYRZ02000008.1_prot_PHT74191.1_373 or lcl_AYRZ02000008.1_prot_PHT74422.1_604

2. 4-hydroxyphenylpyruvate:oxygen oxidoreductase (hydroxylating,decarboxylating); 1.13.11.27
   O2, oxygen + 3-(4-Hydroxyphenyl)pyruvate → CO2, carbon dioxide + Homogentisate  (chloroplast)
   Genes: AT1G06570

3. 4-fumarylacetoacetate fumarylhydrolase, EC 3.7.1.2
   2 H+, proton + Fumarate + Acetoacetate → H2O, water + 4-Fumarylacetoacetate  (chloroplast)
   Genes: GRMZM2G177937_T02.CDS or GRMZM2G177937_T01.CDS or GRMZM2G177937_T03.CDS or GRMZM2G088305_T01.CDS or GRMZM2G029566_T02.CDS or GRMZM2G093359_T02.CDS or GRMZM2G029566_T01.CDS or GRMZM2G093359_T01.CDS or GRMZM2G029566_T03.CDS
   Note: Evidence and GPR from Uniprot or BRENDA

Genes: T459_21468, lcl_AYRZ02000008.1_prot_PHT74191.1_373, lcl_AYRZ02000008.1_prot_PHT74422.1_604, AT1G06570, GRMZM2G177937_T02.CDS, GRMZM2G177937_T01.CDS, GRMZM2G177937_T03.CDS, GRMZM2G088305_T01.CDS, GRMZM2G029566_T02.CDS, GRMZM2G093359_T02.CDS, GRMZM2G029566_T01.CDS, GRMZM2G093359_T01.CDS, GRMZM2G029566_T03.CDS

Subsystem: MetaCyc:L-tyrosine degradation I